One subsystem of Gut microbiome atlas model msp_0950c, a genome-scale metabolic model of Sanguibacteroides justesenii == Gabonibacter massiliensis (metagenomic species pangenome msp_0950c): 3 reactions.
The model file names no subsystems; reactions are grouped by the subsystem or pathway that their identifiers have in BiGG, VMH, KEGG or MetaCyc, so a group may be only a fragment of its pathway.

1. ATP:glycerol 3-phosphotransferase, EC 2.7.1.30
   ATP + Glycerol → ADP + Glycerol-3-phosphate  (cytosol)

2. Phosphatidylglycerol:membrane-derived-oligosaccharide-D-glucose, EC 2.7.8.20
   Phosphatidylglycerol + Diglucosyl-diacylglycerol ⇌ 1,2-Diacyl-sn-glycerol + Glycerophosphoglycoglycerolipid  (cytosol)

3. ATP:1,2-diacylglycerol 3-phosphotransferase, EC 2.7.1.107
   ATP + 1,2-Diacyl-sn-glycerol → ADP + 1,2-diacyl-sn-glycerol 3-phosphate  (cytosol)

Subsystem: Glycerolipid metabolism